One subsystem of MYb535 (Mvgnu/glyclact), a genome-scale metabolic model of an organism or community that the file does not name: 338 reactions and 280 genes (part 2 of 3).
The model file names no subsystems; reactions are grouped by the subsystem or pathway that their identifiers have in BiGG, VMH, KEGG or MetaCyc, so a group may be only a fragment of its pathway.

125. D-galactose transport in via proton symport (periplasm)
   D-Galactose [periplasm] + H+ [periplasm] => D-Galactose [cytosol] + H+ [cytosol]
   Genes: OHGILKNJ_02236

126. D-Glucosamine 6-phosphate transport via phosphate antiport (periplasm)
   D-Glucosamine 6-phosphate [periplasm] + 2 Phosphate [cytosol] => D-Glucosamine 6-phosphate [cytosol] + 2 Phosphate [periplasm]

127. D-gluconate transport via proton symport, reversible (periplasm)
   D-Gluconate [periplasm] + H+ [periplasm] => D-Gluconate [cytosol] + H+ [cytosol]
   Genes: OHGILKNJ_00380 or OHGILKNJ_02608 or OHGILKNJ_04765

128. D-glucarate transport via proton symport, reversible (periplasm)
   D-Glucarate [periplasm] + H+ [periplasm] => D-Glucarate [cytosol] + H+ [cytosol]
   Genes: OHGILKNJ_03703

129. D-glucuronate transport via proton symport, reversible (periplasm)
   D-Glucuronate [periplasm] + H+ [periplasm] => D-Glucuronate [cytosol] + H+ [cytosol]
   Genes: OHGILKNJ_02463 or OHGILKNJ_04781

130. D-glucose transport via ABC system (periplasm), EC 3.6.3.17
   ATP [cytosol] + D-Glucose [periplasm] + H2O [cytosol] => ADP [cytosol] + D-Glucose [cytosol] + H+ [cytosol] + Phosphate [cytosol]
   Genes: (OHGILKNJ_03605 and OHGILKNJ_04626) or (OHGILKNJ_04399 and OHGILKNJ_04401) or (OHGILKNJ_04399 and OHGILKNJ_04400 and OHGILKNJ_04401)

131. D-glucose transport in via proton symport (periplasm)
   D-Glucose [periplasm] + H+ [periplasm] => D-Glucose [cytosol] + H+ [cytosol]
   Genes: OHGILKNJ_02236

132. L-glutamine transport via ABC system (periplasm), EC 3.6.3.21
   ATP [cytosol] + L-Glutamine [periplasm] + H2O [cytosol] => ADP [cytosol] + L-Glutamine [cytosol] + H+ [cytosol] + Phosphate [cytosol]
   Genes: (OHGILKNJ_00988 and OHGILKNJ_02281) or (OHGILKNJ_02822 and OHGILKNJ_02823 and OHGILKNJ_02824)

133. L-glutamate transport via ABC system (periplasm), EC 3.6.3.21
   ATP [cytosol] + L-Glutamate [periplasm] + H2O [cytosol] => ADP [cytosol] + L-Glutamate [cytosol] + H+ [cytosol] + Phosphate [cytosol]
   Genes: (OHGILKNJ_02542 and OHGILKNJ_04276 and OHGILKNJ_04277) or (OHGILKNJ_02632 and OHGILKNJ_02633 and OHGILKNJ_02634) or (OHGILKNJ_01842 and OHGILKNJ_01843 and OHGILKNJ_01844 and OHGILKNJ_01845) or (OHGILKNJ_02632 and OHGILKNJ_02633 and OHGILKNJ_02634 and OHGILKNJ_02635)

134. L-glutamate transport via proton symport, reversible (periplasm)
   L-Glutamate [periplasm] + H+ [periplasm] => L-Glutamate [cytosol] + H+ [cytosol]
   Genes: OHGILKNJ_00146

135. Glyceraldehyde facilitated diffusion (periplasm)
   D-Glyceraldehyde [periplasm] <=> D-Glyceraldehyde [cytosol]
   Genes: OHGILKNJ_01387

136. Glycine betaine transport via ABC system (periplasm)
   ATP [cytosol] + Glycine betaine [periplasm] + H2O [cytosol] => ADP [cytosol] + Glycine betaine [cytosol] + H+ [cytosol] + Phosphate [cytosol]
   Genes: OHGILKNJ_02591 or OHGILKNJ_03494 or (OHGILKNJ_00452 and OHGILKNJ_00453 and OHGILKNJ_00454)

137. Glycine betaine transport via proton symport (periplasm)
   Glycine betaine [periplasm] + H+ [periplasm] => Glycine betaine [cytosol] + H+ [cytosol]
   Genes: OHGILKNJ_00326

138. Sn-Glycerol 2-phosphate transport via ABC system (periplasm)
   ATP [cytosol] + Glycerol 2-phosphate [periplasm] + H2O [cytosol] => ADP [cytosol] + Glycerol 2-phosphate [cytosol] + H+ [cytosol] + Phosphate [cytosol]
   Genes: OHGILKNJ_00366 and OHGILKNJ_00367 and OHGILKNJ_00368 and OHGILKNJ_00369

139. Sn-Glycerol 3-phosphate transport via ABC system (periplasm), EC 3.6.3.20
   ATP [cytosol] + Glycerol 3-phosphate [periplasm] + H2O [cytosol] => ADP [cytosol] + Glycerol 3-phosphate [cytosol] + H+ [cytosol] + Phosphate [cytosol]
   Genes: OHGILKNJ_00366 and OHGILKNJ_00367 and OHGILKNJ_00368 and OHGILKNJ_00369

140. Glycerol-3-phosphate : phosphate antiporter (periplasm)
   Glycerol 3-phosphate [periplasm] + Phosphate [cytosol] => Glycerol 3-phosphate [cytosol] + Phosphate [periplasm]
   Genes: OHGILKNJ_01534

141. D-glycerate transport via proton symport, reversible (periplasm)
   (R)-Glycerate [periplasm] + H+ [periplasm] => (R)-Glycerate [cytosol] + H+ [cytosol]
   Genes: OHGILKNJ_03703

142. Glycolate transport via proton symport, reversible (periplasm)
   Glycolate [periplasm] + H+ [periplasm] => Glycolate [cytosol] + H+ [cytosol]
   Genes: OHGILKNJ_02155

143. Glycolate transport via sodium symport (periplasm)
   Glycolate [periplasm] + Sodium [periplasm] => Glycolate [cytosol] + Sodium [cytosol]
   Genes: OHGILKNJ_00149

144. Glycerol transport via channel (periplasm)
   Glycerol [cytosol] <=> Glycerol [periplasm]
   Genes: OHGILKNJ_01387 (can also be spontaneous)

145. Guanine transport in via proton symport (periplasm)
   Guanine [periplasm] + H+ [periplasm] => Guanine [cytosol] + H+ [cytosol]
   Genes: OHGILKNJ_01309

146. Guanine transport via diffusion (periplasm)
   Guanine [periplasm] <=> Guanine [cytosol]
   Genes: OHGILKNJ_00155

147. H2O transport via diffusion (periplasm)
   H2O [periplasm] <=> H2O [cytosol]
   Genes: none (spontaneous)

148. H2s transport (periplasm)
   Hydrogen sulfide [cytosol] => Hydrogen sulfide [periplasm]
   Genes: none (spontaneous)

149. Hydrogen transport diffusion (periplasm)
   Hydrogen [periplasm] <=> Hydrogen [cytosol]
   Genes: none (spontaneous)

150. L-histidine transport via ABC system (periplasm), EC 3.6.3.21
   ATP [cytosol] + H2O [cytosol] + L-Histidine [periplasm] => ADP [cytosol] + H+ [cytosol] + L-Histidine [cytosol] + Phosphate [cytosol]
   Genes: (OHGILKNJ_00763 and OHGILKNJ_00764 and OHGILKNJ_00765 and OHGILKNJ_00766) or (OHGILKNJ_01842 and OHGILKNJ_01843 and OHGILKNJ_01844 and OHGILKNJ_01845)

151. L-histidine reversible transport via proton symport (periplasm)
   H+ [periplasm] + L-Histidine [periplasm] => H+ [cytosol] + L-Histidine [cytosol]
   Genes: OHGILKNJ_00178 or OHGILKNJ_02770 or OHGILKNJ_04556

152. L-homoserineserine efflux via proton symport
   H+ [periplasm] + L-Homoserine [cytosol] => H+ [cytosol] + L-Homoserine [periplasm]
   Genes: OHGILKNJ_01530 or OHGILKNJ_01737 or OHGILKNJ_02826

153. Hypoxanthine transport (periplasm)
   Hypoxanthine [periplasm] <=> Hypoxanthine [cytosol]
   Genes: OHGILKNJ_00155

154. Isocitrate transport in via proton symport
   H+ [periplasm] + Isocitrate [periplasm] => H+ [cytosol] + Isocitrate [cytosol]
   Genes: OHGILKNJ_03803

155. L-idonate transport via proton symport, reversible (periplasm), EC 3.6.3
   H+ [periplasm] + L-Idonate [periplasm] => H+ [cytosol] + L-Idonate [cytosol]
   Genes: OHGILKNJ_04765

156. L-isoleucine transport via ABC system (periplasm)
   ATP [cytosol] + H2O [cytosol] + L-Isoleucine [periplasm] => ADP [cytosol] + H+ [cytosol] + L-Isoleucine [cytosol] + Phosphate [cytosol]
   Genes: (OHGILKNJ_03206 and OHGILKNJ_03207) or (OHGILKNJ_03205 and OHGILKNJ_03208 and OHGILKNJ_03209) or (OHGILKNJ_00361 and OHGILKNJ_00363 and OHGILKNJ_00364 and OHGILKNJ_00365) or (OHGILKNJ_01842 and OHGILKNJ_01843 and OHGILKNJ_01844 and OHGILKNJ_01845) or (OHGILKNJ_03205 and OHGILKNJ_03207 and OHGILKNJ_03208 and OHGILKNJ_03209) or (OHGILKNJ_00361 and OHGILKNJ_00362 and OHGILKNJ_00363 and OHGILKNJ_00364 and OHGILKNJ_00365)

157. L-isoleucine reversible transport via proton symport (periplasm)
   H+ [periplasm] + L-Isoleucine [periplasm] => H+ [cytosol] + L-Isoleucine [cytosol]
   Genes: OHGILKNJ_02367

158. Indole transport via proton symport, irreversible (periplasm)
   H+ [periplasm] + Indole [periplasm] => H+ [cytosol] + Indole [cytosol]
   Genes: OHGILKNJ_02439 or (OHGILKNJ_01240 and OHGILKNJ_02037) or (OHGILKNJ_01240 and OHGILKNJ_02438) or (OHGILKNJ_01240 and OHGILKNJ_02037 and OHGILKNJ_02438)

159. Indole transport via proton symport, reversible (periplasm)
   H+ [periplasm] + Indole [periplasm] => H+ [cytosol] + Indole [cytosol]
   Genes: OHGILKNJ_02659

160. Isethionate transport via ABC system (periplasm)
   ATP [cytosol] + H2O [cytosol] + Isethionic acid [periplasm] => ADP [cytosol] + H+ [cytosol] + Isethionic acid [cytosol] + Phosphate [cytosol]
   Genes: OHGILKNJ_02934 or OHGILKNJ_03681 or OHGILKNJ_03682 or (OHGILKNJ_02931 and OHGILKNJ_02934) or (OHGILKNJ_02932 and OHGILKNJ_02934) or (OHGILKNJ_00438 and OHGILKNJ_00439 and OHGILKNJ_01773) or (OHGILKNJ_02931 and OHGILKNJ_02932 and OHGILKNJ_02934) or (OHGILKNJ_02931 and OHGILKNJ_02932 and OHGILKNJ_03791)

161. L-alanyl-D-glutamate transport in via proton symport (periplasm)
   L-alanine-D-glutamate [periplasm] + H+ [periplasm] => L-alanine-D-glutamate [cytosol] + H+ [cytosol]

162. Lipoate transport via proton symport (periplasm)
   H+ [periplasm] + Lipoate [periplasm] => H+ [cytosol] + Lipoate [cytosol]

163. L-Lyxose transport via proton symport (periplasm)
   H+ [periplasm] + L-Lyxose [periplasm] => H+ [cytosol] + L-Lyxose [cytosol]
   Genes: OHGILKNJ_03789

164. L-lactate reversible transport via proton symport (periplasm)
   H+ [periplasm] + L-Lactate [periplasm] => H+ [cytosol] + L-Lactate [cytosol]
   Genes: OHGILKNJ_02155

165. D-Malate transport via proton symport (2 H) (periplasm)
   2 H+ [periplasm] + D-Malate [periplasm] => 2 H+ [cytosol] + D-Malate [cytosol]
   Genes: OHGILKNJ_01600

166. Maltohexaose transport via ABC system (periplasm)
   ATP [cytosol] + H2O [cytosol] + Maltohexaose [periplasm] => ADP [cytosol] + H+ [cytosol] + Maltohexaose [cytosol] + Phosphate [cytosol]
   Genes: OHGILKNJ_01998 and OHGILKNJ_01999 and OHGILKNJ_02000 and OHGILKNJ_02001

167. Maltopentaose transport via ABC system (periplasm)
   ATP [cytosol] + H2O [cytosol] + Maltopentaose [periplasm] => ADP [cytosol] + H+ [cytosol] + Maltopentaose [cytosol] + Phosphate [cytosol]
   Genes: OHGILKNJ_01998 and OHGILKNJ_01999 and OHGILKNJ_02000 and OHGILKNJ_02001

168. Maltotriose transport via ABC system (periplasm), EC 3.6.3
   ATP [cytosol] + H2O [cytosol] + Maltotriose [periplasm] => ADP [cytosol] + H+ [cytosol] + Maltotriose [cytosol] + Phosphate [cytosol]
   Genes: OHGILKNJ_01998 and OHGILKNJ_01999 and OHGILKNJ_02000 and OHGILKNJ_02001

169. Maltotetraose transport via ABC system (periplasm), EC 3.6.3
   ATP [cytosol] + H2O [cytosol] + Maltotetraose [periplasm] => ADP [cytosol] + H+ [cytosol] + Maltotetraose [cytosol] + Phosphate [cytosol]
   Genes: OHGILKNJ_01998 and OHGILKNJ_01999 and OHGILKNJ_02000 and OHGILKNJ_02001

170. Maltose transport via ABC system (periplasm), EC 3.6.3.19
   ATP [cytosol] + H2O [cytosol] + Maltose [periplasm] => ADP [cytosol] + H+ [cytosol] + Maltose [cytosol] + Phosphate [cytosol]
   Genes: OHGILKNJ_01998 and OHGILKNJ_01999 and OHGILKNJ_02000 and OHGILKNJ_02001

171. Malate transport via proton symport (2 H) (periplasm)
   2 H+ [periplasm] + L-Malate [periplasm] => 2 H+ [cytosol] + L-Malate [cytosol]
   Genes: OHGILKNJ_01600

172. Malate transport via proton symport (3 H) (periplasm)
   3 H+ [periplasm] + L-Malate [periplasm] => 3 H+ [cytosol] + L-Malate [cytosol]
   Genes: OHGILKNJ_00089

173. Mannose-6-phosphate transport via phosphate antiport (periplasm)
   D-Mannose 6-phosphate [periplasm] + 2 Phosphate [cytosol] => D-Mannose 6-phosphate [cytosol] + 2 Phosphate [periplasm]

174. Methanol reversible transport via diffusion (periplasm)
   Methanol [periplasm] <=> Methanol [cytosol]
   Genes: none (spontaneous)

175. D-methionine transport via ABC system (periplasm)
   ATP [cytosol] + H2O [cytosol] + D-Methionine [periplasm] => ADP [cytosol] + H+ [cytosol] + D-Methionine [cytosol] + Phosphate [cytosol]
   Genes: (OHGILKNJ_04439 and OHGILKNJ_04440) or (OHGILKNJ_04439 and OHGILKNJ_04441) or (OHGILKNJ_02196 and OHGILKNJ_03555 and OHGILKNJ_03795) or (OHGILKNJ_03659 and OHGILKNJ_03660 and OHGILKNJ_03661) or (OHGILKNJ_04439 and OHGILKNJ_04440 and OHGILKNJ_04441)

176. 1-O-methyl-Beta-D-glucuronate transport via proton symport (periplasm)
   H+ [periplasm] + 1-O-methyl-Beta-D-glucuronate [periplasm] => H+ [cytosol] + 1-O-methyl-Beta-D-glucuronate [cytosol]
   Genes: OHGILKNJ_03097

177. L-methionine S-oxide transport via ABC system (periplasm)
   ATP [cytosol] + H2O [cytosol] + L-Methionine Sulfoxide [periplasm] => ADP [cytosol] + H+ [cytosol] + L-Methionine Sulfoxide [cytosol] + Phosphate [cytosol]

178. L-methionine R-oxide transport via ABC system (periplasm)
   ATP [cytosol] + H2O [cytosol] + L-methionine-R-sulfoxide [periplasm] => ADP [cytosol] + H+ [cytosol] + L-methionine-R-sulfoxide [cytosol] + Phosphate [cytosol]

179. Magnesium transport in via proton symport (periplasm)
   H+ [periplasm] + Magnesium [periplasm] => H+ [cytosol] + Magnesium [cytosol]
   Genes: OHGILKNJ_03506

180. S-methylmethionine permease (periplasm)
   H+ [periplasm] + S-Methyl-L-methionine [periplasm] => H+ [cytosol] + S-Methyl-L-methionine [cytosol]

181. Methanesulfonate transport via ABC system (periplasm)
   ATP [cytosol] + H2O [cytosol] + Methanesulfonate [periplasm] => ADP [cytosol] + H+ [cytosol] + Methanesulfonate [cytosol] + Phosphate [cytosol]
   Genes: OHGILKNJ_02934 or OHGILKNJ_03681 or OHGILKNJ_03682 or (OHGILKNJ_02931 and OHGILKNJ_02934) or (OHGILKNJ_02932 and OHGILKNJ_02934) or (OHGILKNJ_02931 and OHGILKNJ_02932 and OHGILKNJ_02934) or (OHGILKNJ_02931 and OHGILKNJ_02932 and OHGILKNJ_03791)

182. Passive diffusion
   M-Xylene [periplasm] <=> M-Xylene [cytosol]

183. Nitrogen exchange, diffusion (periplasm)
   Nitrogen [periplasm] <=> Nitrogen [cytosol]

184. Nicotinic acid transport via proton symport  periplasm
   H+ [periplasm] + Nicotinate [periplasm] => H+ [cytosol] + Nicotinate [cytosol]
   Genes: OHGILKNJ_00579

185. Ammonia transport out via proton antiport
   H+ [periplasm] + Ammonium [cytosol] => H+ [cytosol] + Ammonium [periplasm]
   Genes: OHGILKNJ_03929

186. Nickel transport out via antiport (periplasm)
   H+ [periplasm] + Potassium [periplasm] + Nickel [cytosol] => H+ [cytosol] + Potassium [cytosol] + Nickel [periplasm]
   Genes: OHGILKNJ_04187

187. NMN permease (periplasm)
   NMN [periplasm] => NMN [cytosol]
   Genes: OHGILKNJ_02720

188. Nitrate transport via ABC system (periplasm), EC 3.6.3.26
   ATP [cytosol] + H2O [cytosol] + Nitrate [periplasm] => ADP [cytosol] + H+ [cytosol] + Nitrate [cytosol] + Phosphate [cytosol]
   Genes: OHGILKNJ_03215 or OHGILKNJ_03681 or (OHGILKNJ_03681 and OHGILKNJ_03683)

189. Oxaloacetate transport via proton symport 2 H  periplasm
   2 H+ [periplasm] + Oxaloacetate [periplasm] => 2 H+ [cytosol] + Oxaloacetate [cytosol]
   Genes: OHGILKNJ_01600

190. Orotate transport via proton symport (2 H) (periplasm)
   2 H+ [periplasm] + Orotate [periplasm] => 2 H+ [cytosol] + Orotate [cytosol]
   Genes: OHGILKNJ_01600

191. Phosphatidate transport via ABC system (n-C12:0, periplasm)
   ATP [cytosol] + H2O [cytosol] + 1,2-didodecanoyl-sn-glycerol 3-phosphate [cytosol] => ADP [cytosol] + H+ [cytosol] + 1,2-didodecanoyl-sn-glycerol 3-phosphate [periplasm] + Phosphate [cytosol]
   Genes: OHGILKNJ_02423 or OHGILKNJ_02912

192. Phosphatidate transport via ABC system (n-C14:0, periplasm)
   ATP [cytosol] + H2O [cytosol] + 1,2-ditetradecanoyl-sn-glycerol 3-phosphate [cytosol] => ADP [cytosol] + H+ [cytosol] + 1,2-ditetradecanoyl-sn-glycerol 3-phosphate [periplasm] + Phosphate [cytosol]
   Genes: OHGILKNJ_02423 or OHGILKNJ_02912

193. Phosphatidate transport via ABC system (n-C14:1, periplasm)
   ATP [cytosol] + H2O [cytosol] + 1,2-ditetradec-7-enoyl-sn-glycerol 3-phosphate [cytosol] => ADP [cytosol] + H+ [cytosol] + 1,2-ditetradec-7-enoyl-sn-glycerol 3-phosphate [periplasm] + Phosphate [cytosol]
   Genes: OHGILKNJ_02423 or OHGILKNJ_02912

194. Phosphatidate transport via ABC system (n-C16:0, periplasm)
   ATP [cytosol] + H2O [cytosol] + 1,2-dihexadecanoyl-sn-glycerol 3-phosphate [cytosol] => ADP [cytosol] + H+ [cytosol] + 1,2-dihexadecanoyl-sn-glycerol 3-phosphate [periplasm] + Phosphate [cytosol]
   Genes: OHGILKNJ_02423 or OHGILKNJ_02912

195. Phosphatidate transport via ABC system (n-C16:1, periplasm)
   ATP [cytosol] + H2O [cytosol] + 1,2-dihexadec-9-enoyl-sn-glycerol 3-phosphate [cytosol] => ADP [cytosol] + H+ [cytosol] + 1,2-dihexadec-9-enoyl-sn-glycerol 3-phosphate [periplasm] + Phosphate [cytosol]
   Genes: OHGILKNJ_02423 or OHGILKNJ_02912

196. Phosphatidate transport via ABC system (n-C18:0, periplasm)
   ATP [cytosol] + H2O [cytosol] + 1,2-dioctadecanoyl-sn-glycerol 3-phosphate [cytosol] => ADP [cytosol] + H+ [cytosol] + 1,2-dioctadecanoyl-sn-glycerol 3-phosphate [periplasm] + Phosphate [cytosol]
   Genes: OHGILKNJ_02423 or OHGILKNJ_02912

197. Phosphatidate transport via ABC system (n-C18:1, periplasm)
   ATP [cytosol] + H2O [cytosol] + 1,2-dioctadec-11-enoyl-sn-glycerol 3-phosphate [cytosol] => ADP [cytosol] + H+ [cytosol] + 1,2-dioctadec-11-enoyl-sn-glycerol 3-phosphate [periplasm] + Phosphate [cytosol]
   Genes: OHGILKNJ_02423 or OHGILKNJ_02912

198. Phosphatidylethanolamine transport via ABC system (n-C12:0, periplasm)
   ATP [cytosol] + H2O [cytosol] + Phosphatidylethanolamine (didodecanoyl, n-C12:0) [cytosol] => ADP [cytosol] + H+ [cytosol] + Phosphatidylethanolamine (didodecanoyl, n-C12:0) [periplasm] + Phosphate [cytosol]
   Genes: OHGILKNJ_02423 or OHGILKNJ_02912

199. Phosphatidylethanolamine transport via ABC system (n-C14:0, periplasm)
   ATP [cytosol] + H2O [cytosol] + Phosphatidylethanolamine (ditetradecanoyl, n-C14:0) [cytosol] => ADP [cytosol] + H+ [cytosol] + Phosphatidylethanolamine (ditetradecanoyl, n-C14:0) [periplasm] + Phosphate [cytosol]
   Genes: OHGILKNJ_02423 or OHGILKNJ_02912

200. Phosphatidylethanolamine transport via ABC system (n-C14:1, periplasm)
   ATP [cytosol] + H2O [cytosol] + Phosphatidylethanolamine (ditetradec-7-enoyl, n-C14:1) [cytosol] => ADP [cytosol] + H+ [cytosol] + Phosphatidylethanolamine (ditetradec-7-enoyl, n-C14:1) [periplasm] + Phosphate [cytosol]
   Genes: OHGILKNJ_02423 or OHGILKNJ_02912

201. Phosphatidylethanolamine transport via ABC system (n-C16:0, periplasm)
   ATP [cytosol] + H2O [cytosol] + Phosphatidylethanolamine (dihexadecanoyl, n-C16:0) [cytosol] => ADP [cytosol] + H+ [cytosol] + Phosphatidylethanolamine (dihexadecanoyl, n-C16:0) [periplasm] + Phosphate [cytosol]
   Genes: OHGILKNJ_02423 or OHGILKNJ_02912

202. Phosphatidylethanolamine transport via ABC system (n-C16:1, periplasm)
   ATP [cytosol] + H2O [cytosol] + Phosphatidylethanolamine (dihexadec-9enoyl, n-C16:1) [cytosol] => ADP [cytosol] + H+ [cytosol] + Phosphatidylethanolamine (dihexadec-9enoyl, n-C16:1) [periplasm] + Phosphate [cytosol]
   Genes: OHGILKNJ_02423 or OHGILKNJ_02912

203. Phosphatidylethanolamine transport via ABC system (n-C18:0, periplasm)
   ATP [cytosol] + H2O [cytosol] + Phosphatidylethanolamine (dioctadecanoyl, n-C18:0) [cytosol] => ADP [cytosol] + H+ [cytosol] + Phosphatidylethanolamine (dioctadecanoyl, n-C18:0) [periplasm] + Phosphate [cytosol]
   Genes: OHGILKNJ_02423 or OHGILKNJ_02912

204. Phosphatidylethanolamine transport via ABC system (n-C18:1, periplasm)
   ATP [cytosol] + H2O [cytosol] + Phosphatidylethanolamine (dioctadec-11-enoyl, n-C18:1) [cytosol] => ADP [cytosol] + H+ [cytosol] + Phosphatidylethanolamine (dioctadec-11-enoyl, n-C18:1) [periplasm] + Phosphate [cytosol]
   Genes: OHGILKNJ_02423 or OHGILKNJ_02912

205. Phosphoenolpyruvate phosphate antiporter periplasm
   Phosphoenolpyruvate [periplasm] + Phosphate [cytosol] => Phosphoenolpyruvate [cytosol] + Phosphate [periplasm]

206. N-Acetyl-D-glucosamine transport via PEP:Pyr PTS  (periplasm)
   N-Acetyl-D-glucosamine [periplasm] + Phosphoenolpyruvate [cytosol] => N-Acetyl-D-glucosamine 6-phosphate [cytosol] + Pyruvate [cytosol]
   Genes: OHGILKNJ_00653 or (OHGILKNJ_00651 and OHGILKNJ_00653 and OHGILKNJ_03095) or (OHGILKNJ_00652 and OHGILKNJ_00653 and OHGILKNJ_02654) or (OHGILKNJ_00651 and OHGILKNJ_00652 and OHGILKNJ_00653 and OHGILKNJ_03095)

207. N-acetyl-D-mannosamine transport via PTS  (periplasm)
   N-Acetyl-D-mannosamine [periplasm] + Phosphoenolpyruvate [cytosol] => N-Acetyl-D-mannosamine 6-phosphate [cytosol] + Pyruvate [cytosol]
   Genes: (OHGILKNJ_00653 and OHGILKNJ_03956 and OHGILKNJ_03957 and OHGILKNJ_03958) or (OHGILKNJ_00652 and OHGILKNJ_00653 and OHGILKNJ_03956 and OHGILKNJ_03957 and OHGILKNJ_03958)

208. N-acetylmuramate transport via PEP:Pyr PTS (periplasm)
   N-Acetylmuramate [periplasm] + Phosphoenolpyruvate [cytosol] => N-acetylmuramate 6-phosphate [cytosol] + Pyruvate [cytosol]
   Genes: (OHGILKNJ_00651 and OHGILKNJ_00652 and OHGILKNJ_00653) or (OHGILKNJ_00651 and OHGILKNJ_00652 and OHGILKNJ_00653 and OHGILKNJ_04175)

209. Arbutin transport via PEP:Pyr PTS (periplasm)
   Arbutin [periplasm] + Phosphoenolpyruvate [cytosol] => Arbutin 6-phosphate [cytosol] + Pyruvate [cytosol]
   Genes: (OHGILKNJ_00652 and OHGILKNJ_00653) or (OHGILKNJ_00652 and OHGILKNJ_00653 and OHGILKNJ_03505) or (OHGILKNJ_00652 and OHGILKNJ_00653 and OHGILKNJ_04139)

210. L-ascorbate transport via PEP:Pyr PTS (periplasm)
   L-Ascorbate [periplasm] + Phosphoenolpyruvate [cytosol] => L-ascorbate-6-phosphate [cytosol] + Pyruvate [cytosol]
   Genes: OHGILKNJ_00652 and OHGILKNJ_00653 and OHGILKNJ_02114

211. Cellobiose transport via PEPPyr PTS
   Cellobiose [extracellular space] + Phosphoenolpyruvate [cytosol] => 6-Phospho-beta-D-glucosyl-(1,4)-D-glucose [cytosol] + Pyruvate [cytosol]
   Genes: OHGILKNJ_01225 or (OHGILKNJ_00652 and OHGILKNJ_00653) or (OHGILKNJ_01225 and OHGILKNJ_01248) or (OHGILKNJ_01225 and OHGILKNJ_03226) or (OHGILKNJ_00652 and OHGILKNJ_00653 and OHGILKNJ_03229) or (OHGILKNJ_01225 and OHGILKNJ_01889 and OHGILKNJ_02127) or (OHGILKNJ_01225 and OHGILKNJ_01889 and OHGILKNJ_03227) or (OHGILKNJ_01225 and OHGILKNJ_01248 and OHGILKNJ_01889 and OHGILKNJ_02127)

212. Chitobiose transport via PEP:Pyr PTS (periplasm)
   N,N'-diacetylchitobiose [periplasm] + Phosphoenolpyruvate [cytosol] => Diacetylchitobiose-6-phosphate [cytosol] + Pyruvate [cytosol]
   Genes: OHGILKNJ_00652 or (OHGILKNJ_00652 and OHGILKNJ_00653 and OHGILKNJ_03229)

213. Fructose transport via PEP:Pyr PTS (f6p generating) (periplasm)
   D-Fructose [periplasm] + Phosphoenolpyruvate [cytosol] => D-Fructose 6-phosphate [cytosol] + Pyruvate [cytosol]
   Genes: (OHGILKNJ_00653 and OHGILKNJ_03956 and OHGILKNJ_03957 and OHGILKNJ_03958) or (OHGILKNJ_00652 and OHGILKNJ_00653 and OHGILKNJ_03956 and OHGILKNJ_03957 and OHGILKNJ_03958)

214. D-fructose transport via PEP:Pyr PTS (periplasm)
   D-Fructose [periplasm] + Phosphoenolpyruvate [cytosol] => D-Fructose 1-phosphate [cytosol] + Pyruvate [cytosol]
   Genes: (OHGILKNJ_01225 and OHGILKNJ_03830) or (OHGILKNJ_00653 and OHGILKNJ_04415 and OHGILKNJ_04417) or (OHGILKNJ_00652 and OHGILKNJ_00653 and OHGILKNJ_04415 and OHGILKNJ_04417)

215. Galactitol transport via PEP:Pyr PTS (periplasm)
   Galactitol [periplasm] + Phosphoenolpyruvate [cytosol] => Galactitol 1-phosphate [cytosol] + Pyruvate [cytosol]
   Genes: OHGILKNJ_00652 and OHGILKNJ_00653

216. D-glucosamine transport via PEP:Pyr PTS (periplasm)
   D-Glucosamine [periplasm] + Phosphoenolpyruvate [cytosol] => D-Glucosamine 6-phosphate [cytosol] + Pyruvate [cytosol]
   Genes: (OHGILKNJ_00653 and OHGILKNJ_03956 and OHGILKNJ_03957 and OHGILKNJ_03958) or (OHGILKNJ_00652 and OHGILKNJ_00653 and OHGILKNJ_03956 and OHGILKNJ_03957 and OHGILKNJ_03958)

217. D-glucose transport via PEP:Pyr PTS (periplasm)
   D-Glucose [periplasm] + Phosphoenolpyruvate [cytosol] => D-Glucose 6-phosphate [cytosol] + Pyruvate [cytosol]
   Genes: (OHGILKNJ_00651 and OHGILKNJ_00653) or (OHGILKNJ_00651 and OHGILKNJ_00652 and OHGILKNJ_00653) or (OHGILKNJ_00651 and OHGILKNJ_00653 and OHGILKNJ_03095) or (OHGILKNJ_00651 and OHGILKNJ_00652 and OHGILKNJ_00653 and OHGILKNJ_03095) or (OHGILKNJ_00653 and OHGILKNJ_03956 and OHGILKNJ_03957 and OHGILKNJ_03958) or (OHGILKNJ_00652 and OHGILKNJ_00653 and OHGILKNJ_03956 and OHGILKNJ_03957 and OHGILKNJ_03958)

218. Maltose transport via PEP:Pyr PTS (periplasm)
   Maltose [periplasm] + Phosphoenolpyruvate [cytosol] => Maltose 6'-phosphate [cytosol] + Pyruvate [cytosol]
   Genes: (OHGILKNJ_00651 and OHGILKNJ_00653) or (OHGILKNJ_00651 and OHGILKNJ_00652 and OHGILKNJ_00653)

219. 2-O-alpha-mannosyl-D-glycerate transport via PEP:Pyr PTS (periplasm)
   2(alpha-D-Mannosyl)-D-glycerate [periplasm] + Phosphoenolpyruvate [cytosol] => 2(alpha-D-Mannosyl-6-phosphate)-D-glycerate [cytosol] + Pyruvate [cytosol]
   Genes: OHGILKNJ_00652 and OHGILKNJ_00653

220. D-mannose transport via PEP:Pyr PTS (periplasm)
   D-Mannose [periplasm] + Phosphoenolpyruvate [cytosol] => D-Mannose 6-phosphate [cytosol] + Pyruvate [cytosol]
   Genes: (OHGILKNJ_00653 and OHGILKNJ_03956 and OHGILKNJ_03957 and OHGILKNJ_03958) or (OHGILKNJ_00652 and OHGILKNJ_00653 and OHGILKNJ_03956 and OHGILKNJ_03957 and OHGILKNJ_03958)

221. Mannitol transport via PEP:Pyr PTS (periplasm)
   D-Mannitol [periplasm] + Phosphoenolpyruvate [cytosol] => D-Mannitol 1-phosphate [cytosol] + Pyruvate [cytosol]
   Genes: (OHGILKNJ_00653 and OHGILKNJ_01671) or (OHGILKNJ_00652 and OHGILKNJ_00653 and OHGILKNJ_01015) or (OHGILKNJ_00652 and OHGILKNJ_00653 and OHGILKNJ_01671) or (OHGILKNJ_00652 and OHGILKNJ_00653 and OHGILKNJ_03000 and OHGILKNJ_03001 and OHGILKNJ_03002)

222. D-sorbitol transport via PEP:Pyr PTS (periplasm)
   Phosphoenolpyruvate [cytosol] + D-Sorbitol [periplasm] => Pyruvate [cytosol] + D-Sorbitol 6-phosphate [cytosol]
   Genes: OHGILKNJ_00652 and OHGILKNJ_00653 and OHGILKNJ_03000 and OHGILKNJ_03001 and OHGILKNJ_03002

223. Sucrose transport via PEP:Pyr  (periplasm)
   Phosphoenolpyruvate [cytosol] + Sucrose [periplasm] => Pyruvate [cytosol] + Sucrose 6-phosphate [cytosol]
   Genes: OHGILKNJ_03365 or (OHGILKNJ_00651 and OHGILKNJ_00652 and OHGILKNJ_00653)

224. D Tagatose transport via PEPPyr PTS periplasm
   Phosphoenolpyruvate [cytosol] + D-Tagatose [periplasm] => Pyruvate [cytosol] + D-Tagatose-1-phosphate [cytosol]
   Genes: OHGILKNJ_00652

225. Trehalose transport via PEP:Pyr PTS (periplasm), EC 2.7.1.69
   Phosphoenolpyruvate [cytosol] + Trehalose [periplasm] => Pyruvate [cytosol] + Alpha,alpha'-Trehalose 6-phosphate [cytosol]
   Genes: (OHGILKNJ_00651 and OHGILKNJ_00653) or (OHGILKNJ_00651 and OHGILKNJ_00652 and OHGILKNJ_00653)

226. Phosphatidylglycerol transport via ABC system (n-C12:0, periplasm)
   ATP [cytosol] + H2O [cytosol] + Phosphatidylglycerol (didodecanoyl, n-C12:0) [cytosol] => ADP [cytosol] + H+ [cytosol] + Phosphatidylglycerol (didodecanoyl, n-C12:0) [periplasm] + Phosphate [cytosol]
   Genes: OHGILKNJ_02423 or OHGILKNJ_02912

227. Phosphatidylglycerol transport via ABC system (n-C14:0, periplasm)
   ATP [cytosol] + H2O [cytosol] + Phosphatidylglycerol (ditetradecanoyl, n-C14:0) [cytosol] => ADP [cytosol] + H+ [cytosol] + Phosphatidylglycerol (ditetradecanoyl, n-C14:0) [periplasm] + Phosphate [cytosol]
   Genes: OHGILKNJ_02423 or OHGILKNJ_02912

Subsystem: Transport, Inner Membrane